641147.8 (emmamglass/ProbioticsAndWomensHealth): Glycine, serine and threonine metabolism
Organism: Simonsiella muelleri ATCC 29453
18 reactions and 22 genes.
The model file names no subsystems; reactions are grouped by the subsystem or pathway that their identifiers have in BiGG, VMH, KEGG or MetaCyc, so a group may be only a fragment of its pathway.
Gene identifiers with a prefix, such as this:HZT40_22850, appear to be sequence matches in KEGG and can belong to other species.

1. ATP:L-homoserine O-phosphotransferase, EC 2.7.1.39
   L-Homoserine + ATP => O-Phospho-L-homoserine + ADP + H+  (cytosol)
   Genes: this:HZT40_22850 or smur:BWP33_05590

2. O-Phospho-L-homoserine phospho-lyase (adding water), EC 4.2.3.1, 4.2.99.2
   H2O + O-Phospho-L-homoserine => L-Threonine + Phosphate  (cytosol)
   Genes: smur:BWP33_05945

3. L-serine dehydratase, EC 4.3.1.19
   L-Threonine => NH3 + 2-Oxobutyrate  (cytosol)
   Genes: smur:BWP33_06460

4. L-O-Phosphoserine phosphohydrolase, EC 3.1.3.3
   phosphoserine + H2O => L-Serine + Phosphate  (cytosol)
   Genes: smur:BWP33_04845 or fpl:Ferp_0598

5. Tryptophan Synthase, EC 4.2.1.20
   L-Serine + Indoleglycerol phosphate <=> H2O + L-Tryptophan + Glyceraldehyde3-phosphate  (cytosol)
   Genes: smur:BWP33_08595 or smur:BWP33_01245

6. 5,10-Methylenetetrahydrofolate:glycine hydroxymethyltransferase, EC 2.1.2.1
   L-Serine + Tetrahydrofolate <=> H2O + Glycine + 5-10-Methylenetetrahydrofolate  (cytosol)
   Genes: smur:BWP33_02975

7. S-Aminomethyldihydrolipoylprotein:(6S)-Tetrahydrofolate Aminomethyltransferase (Ammonia-Forming), EC 2.1.2.10
   S-Aminomethyldihydrolipoylprotein + Tetrahydrofolate <=> NH3 + 5-10-Methylenetetrahydrofolate + Dihydrolipolprotein  (cytosol)
   Genes: srub:C2R22_01755

8. dihydrolipoylprotein:NAD+ oxidoreductase, EC 1.8.1.4
   Dihydrolipolprotein + NAD <=> Lipoylprotein + NADH + H+  (cytosol)
   Genes: smur:BWP33_00705 or smur:BWP33_05915 or smur:BWP33_03400

9. L-Serine Ammonia-Lyase, EC 4.2.1.13, 4.3.1.17, 4.3.1.19
   L-Serine => NH3 + Pyruvate  (cytosol)
   Genes: smur:BWP33_06460

10. Cdp-Diacylglycerol:L-Serine 3-Phosphatidyltransferase, EC 2.7.8.8
   L-Serine + CDP-diacylglycerol <=> CMP + H+ + ps_BS  (cytosol)
   Genes: aff:H3L97_00980

11. Homoserine Dehydrogenase, EC 1.1.1.3
   NAD + L-Homoserine <=> NADH + H+ + L-Aspartate4-semialdehyde  (cytosol)
   Genes: smur:BWP33_02270

12. L-2,4-diaminobutyrate:2-oxoglutarate 4-aminotransferase, EC 2.6.1.-, 2.6.1.76
   L-Aspartate4-semialdehyde + L-Glutamate <=> L-2,4-Diaminobutyrate + 2-Oxoglutarate  (cytosol)
   Genes: smur:BWP33_01065

13. 3Php Transaminase, EC 2.6.1.52
   2-Oxoglutarate + phosphoserine <=> 3-Phosphonooxypyruvate + L-Glutamate  (cytosol)
   Genes: smur:BWP33_02090

14. L-2,4-diaminobutanoate carboxy-lyase, EC 4.1.1.86
   H+ + L-2,4-Diaminobutyrate => 1,3-Propanediamine + CO2  (cytosol)
   Genes: smur:BWP33_01070

15. Homoserine Dehydrogenase, EC 1.1.1.3
   NADP + L-Homoserine <=> NADPH + H+ + L-Aspartate4-semialdehyde  (cytosol)
   Genes: smur:BWP33_02270

16. Aspartate-Semialdehyde Dehydrogenase, EC 1.2.1.11
   4-Phospho-L-aspartate + NADPH + H+ <=> NADP + Phosphate + L-Aspartate4-semialdehyde  (cytosol)
   Genes: smur:BWP33_02890 or kci:CKCE_0405

17. R09800, EC 3.5.4.44
   Ectoine + H2O <=> (2S)-2-acetamido-4-aminobutanoate  (cytosol)
   Genes: mesw:A9K65_031015

18. Aspartate Kinase, EC 2.7.2.4
   ATP + L-Aspartate <=> ADP + 4-Phospho-L-aspartate  (cytosol)
   Genes: smur:BWP33_08655